Model Exported from COBRA Toolbox (hongzhonglu/yeast_GEM_multi_omics_analysis): Transport [c, erm]
Organism: Saccharomyces cerevisiae S288C
72 reactions and 3 genes.

1. laurate transport, cytoplasm-ER membrane (r_3508)
   laurate (s_1065) ⇌ laurate (s_2832)  (cytoplasm)

2. myristate transport, cytoplasm-ER membrane (r_3509)
   myristate (s_1161) ⇌ myristate (s_2835)  (cytoplasm)

3. palmitate transport, cytoplasm-ER membrane (r_3510)
   palmitate (s_1286) ⇌ palmitate (s_2836)  (cytoplasm)

4. palmitoleate transport, cytoplasm-ER membrane (r_3511)
   palmitoleate (s_1293) ⇌ palmitoleate (s_2837)  (cytoplasm)

5. stearate transport, cytoplasm-ER membrane (r_3512)
   stearate (s_1449) ⇌ stearate (s_2838)  (cytoplasm)

6. oleate transport, cytoplasm-ER membrane (r_3513)
   oleate (s_1260) ⇌ oleate (s_2839)  (cytoplasm)

7. malonyl-CoA transport, cytoplasm-ER membrane (r_3514)
   malonyl-CoA (s_1101) ⇌ malonyl-CoA (s_2782)  (cytoplasm)

8. lauroyl-CoA transport, cytoplasm-ER membrane (r_3515)
   lauroyl-CoA (s_1073) ⇌ lauroyl-CoA (s_2781)  (cytoplasm)

9. myristoyl-CoA transport, cytoplasm-ER membrane (r_3516)
   myristoyl-CoA (s_1176) ⇌ myristoyl-CoA (s_2787)  (cytoplasm)

10. palmitoyl-CoA transport, cytoplasm-ER membrane (r_3517)
   palmitoyl-CoA (s_1302) ⇌ palmitoyl-CoA (s_2789)  (cytoplasm)

11. palmitoleoyl-CoA transport, cytoplasm-ER membrane (r_3518)
   palmitoleoyl-CoA(4-) (s_2877) ⇌ palmitoleoyl-CoA(4-) (s_2819)  (cytoplasm)

12. stearoyl-CoA transport, cytoplasm-ER membrane (r_3519)
   stearoyl-CoA (s_1454) ⇌ stearoyl-CoA (s_2791)  (cytoplasm)

13. oleoyl-CoA transport, cytoplasm-ER membrane (r_3520)
   oleoyl-CoA (s_1262) ⇌ oleoyl-CoA (s_2821)  (cytoplasm)

14. icosanoyl-CoA transport, cytoplasm-ER membrane (r_3521)
   icosanoyl-CoA (s_2878) ⇌ icosanoyl-CoA (s_2793)  (cytoplasm)

15. docosanoyl-CoA transport, cytoplasm-ER membrane (r_3522)
   docosanoyl-CoA (s_2880) ⇌ docosanoyl-CoA (s_2795)  (cytoplasm)

16. tetracosanoyl-CoA transport, cytoplasm-ER membrane (r_3523)
   tetracosanoyl-CoA (s_1479) ⇌ tetracosanoyl-CoA (s_2797)  (cytoplasm)

17. hexacosanoyl-CoA transport, cytoplasm-ER membrane (r_3524)
   hexacosanoyl-CoA (s_0816) ⇌ hexacosanoyl-CoA (s_2816)  (cytoplasm)

18. H+ transport, cytoplasm-ER membrane (r_3525)
   H+ (s_0794) ⇌ H+ (s_2783)  (cytoplasm)

19. H2O transport, cytoplasm-ER membrane (r_3526)
   H2O (s_0803) ⇌ H2O (s_2808)  (cytoplasm)
   Genes: AQY2 [YLL052C] or AQY1 [YPR192W]

20. CO2 transport, cytoplasm-ER membrane (r_3527)
   CO2 (s_0456) ⇌ CO2 (s_2784)  (cytoplasm)

21. coenzyme A transport, cytoplasm-ER membrane (r_3528)
   CoA (s_0529) ⇌ CoA (s_2785)  (cytoplasm)

22. NADPH transport, cytoplasm-ER membrane (r_3529)
   NADPH (s_1212) ⇌ NADPH (s_2799)  (cytoplasm)

23. NADP(+) transport, cytoplasm-ER membrane (r_3530)
   NADP(+) (s_1207) ⇌ NADP(+) (s_2800)  (cytoplasm)

24. O2 transport, cytoplasm-ER membrane (r_3531)
   oxygen (s_1275) ⇌ oxygen (s_2817)  (cytoplasm)

25. NADH transport, cytoplasm-ER membrane (r_3532)
   NADH (s_1203) ⇌ NADH (s_2818)  (cytoplasm)

26. NAD transport, cytoplasm-ER membrane (r_3533)
   NAD (s_1198) ⇌ NAD (s_2820)  (cytoplasm)

27. glycerol 3-phosphate transport, cytoplasm-ER membrane (r_3534)
   glycerol 3-phosphate (s_0767) ⇌ glycerol 3-phosphate (s_2934)  (cytoplasm)

28. dihydroxyacetone phosphate transport, cytoplasm-ER membrane (r_3535)
   dihydroxyacetone phosphate (s_0629) ⇌ dihydroxyacetone phosphate (s_2939)  (cytoplasm)

29. diphosphate transport, cytoplasm-ER membrane (r_3536)
   diphosphate (s_0633) ⇌ diphosphate (s_2834)  (cytoplasm)

30. phosphate transport, cytoplasm-ER membrane (r_3537)
   phosphate (s_1322) ⇌ phosphate (s_2966)  (cytoplasm)

31. CTP transport, cytoplasm-ER membrane (r_3538)
   CTP (s_0539) ⇌ CTP (s_3083)  (cytoplasm)

32. CDP transport, cytoplasm-ER membrane (r_3539)
   CDP (s_0467) ⇌ CDP (s_3215)  (cytoplasm)

33. CMP transport, cytoplasm-ER membrane (r_3540)
   CMP (s_0526) ⇌ CMP (s_3108)  (cytoplasm)

34. CDP-ethanolamine transport, cytoplasm-ER membrane (r_3541)
   CDP-ethanolamine (s_0474) ⇌ CDP-ethanolamine (s_3216)  (cytoplasm)

35. CDP-choline transport, cytoplasm-ER membrane (r_3542)
   CDP-choline (s_0469) ⇌ CDP-choline (s_3217)  (cytoplasm)

36. ATP transport, cytoplasm-ER membrane (r_3543)
   ATP (s_0434) ⇌ ATP (s_2831)  (cytoplasm)

37. AMP transport, cytoplasm-ER membrane (r_3544)
   AMP (s_0423) ⇌ AMP (s_2833)  (cytoplasm)

38. L-serine transport, cytoplasm-ER membrane (r_3545)
   L-serine (s_1039) ⇌ L-serine (s_3107)  (cytoplasm)
   Genes: GAP1 [YKR039W]

39. myo-inositol transport, cytoplasm-ER membrane (r_3546)
   myo-inositol (s_1153) ⇌ myo-inositol (s_3117)  (cytoplasm)

40. S-adenosyl-L-methionine transport, cytoplasm-ER membrane (r_3547)
   S-adenosyl-L-methionine (s_1416) ⇌ S-adenosyl-L-methionine (s_3182)  (cytoplasm)

41. S-adenosyl-L-homocysteine transport, cytoplasm-ER membrane (r_3548)
   S-adenosyl-L-homocysteine (s_1413) ⇌ S-adenosyl-L-homocysteine (s_3183)  (cytoplasm)

42. episterol transport, cytoplasm-ER membrane (r_3549)
   episterol (s_0657) ⇌ episterol (s_3432)  (cytoplasm)

43. fecosterol transport, cytoplasm-ER membrane (r_3550)
   fecosterol (s_0700) ⇌ fecosterol (s_3435)  (cytoplasm)

44. lanosterol transport, cytoplasm-ER membrane (r_3551)
   lanosterol (s_1059) ⇌ lanosterol (s_3438)  (cytoplasm)

45. ergosterol transport, cytoplasm-ER membrane (r_3552)
   ergosterol (s_0666) ⇌ ergosterol (s_3441)  (cytoplasm)

46. zymosterol transport, cytoplasm-ER membrane (r_3553)
   zymosterol (s_1569) ⇌ zymosterol (s_3444)  (cytoplasm)

47. diglyceride (1-16:0, 2-16:1) transport, cytoplasm-ER membrane (r_3554)
   diglyceride (1-16:0, 2-16:1) (s_3497) ⇌ diglyceride (1-16:0, 2-16:1) (s_2967)  (cytoplasm)

48. diglyceride (1-16:1, 2-16:1) transport, cytoplasm-ER membrane (r_3555)
   diglyceride (1-16:1, 2-16:1) (s_3500) ⇌ diglyceride (1-16:1, 2-16:1) (s_2969)  (cytoplasm)

49. diglyceride (1-18:0, 2-16:1) transport, cytoplasm-ER membrane (r_3556)
   diglyceride (1-18:0, 2-16:1) (s_3502) ⇌ diglyceride (1-18:0, 2-16:1) (s_2971)  (cytoplasm)

50. diglyceride (1-18:1, 2-16:1) transport, cytoplasm-ER membrane (r_3557)
   diglyceride (1-18:1, 2-16:1) (s_3504) ⇌ diglyceride (1-18:1, 2-16:1) (s_2973)  (cytoplasm)

51. diglyceride (1-16:0, 2-18:1) transport, cytoplasm-ER membrane (r_3558)
   diglyceride (1-16:0, 2-18:1) (s_3506) ⇌ diglyceride (1-16:0, 2-18:1) (s_2968)  (cytoplasm)

52. diglyceride (1-16:1, 2-18:1) transport, cytoplasm-ER membrane (r_3559)
   diglyceride (1-16:1, 2-18:1) (s_3508) ⇌ diglyceride (1-16:1, 2-18:1) (s_2970)  (cytoplasm)

53. diglyceride (1-18:0, 2-18:1) transport, cytoplasm-ER membrane (r_3560)
   diglyceride (1-18:0, 2-18:1) (s_3510) ⇌ diglyceride (1-18:0, 2-18:1) (s_2972)  (cytoplasm)

54. diglyceride (1-18:1, 2-18:1) transport, cytoplasm-ER membrane (r_3561)
   diglyceride (1-18:1, 2-18:1) (s_3512) ⇌ diglyceride (1-18:1, 2-18:1) (s_2974)  (cytoplasm)

55. 1-phosphatidyl-1D-myo-inositol (1-16:0, 2-16:1) transport, cytoplasm-ER membrane (r_3562)
   1-phosphatidyl-1D-myo-inositol (1-16:0, 2-16:1) (s_3545) ⇌ 1-phosphatidyl-1D-myo-inositol (1-16:0, 2-16:1) (s_3118)  (cytoplasm)

56. 1-phosphatidyl-1D-myo-inositol (1-16:1, 2-16:1) transport, cytoplasm-ER membrane (r_3563)
   1-phosphatidyl-1D-myo-inositol (1-16:1, 2-16:1) (s_3547) ⇌ 1-phosphatidyl-1D-myo-inositol (1-16:1, 2-16:1) (s_3119)  (cytoplasm)

57. 1-phosphatidyl-1D-myo-inositol (1-18:0, 2-16:1) transport, cytoplasm-ER membrane (r_3564)
   1-phosphatidyl-1D-myo-inositol (1-18:0, 2-16:1) (s_3549) ⇌ 1-phosphatidyl-1D-myo-inositol (1-18:0, 2-16:1) (s_3120)  (cytoplasm)

58. 1-phosphatidyl-1D-myo-inositol (1-18:1, 2-16:1) transport, cytoplasm-ER membrane (r_3565)
   1-phosphatidyl-1D-myo-inositol (1-18:1, 2-16:1) (s_3551) ⇌ 1-phosphatidyl-1D-myo-inositol (1-18:1, 2-16:1) (s_3121)  (cytoplasm)

59. 1-phosphatidyl-1D-myo-inositol (1-16:0, 2-18:1) transport, cytoplasm-ER membrane (r_3566)
   1-phosphatidyl-1D-myo-inositol (1-16:0, 2-18:1) (s_3553) ⇌ 1-phosphatidyl-1D-myo-inositol (1-16:0, 2-18:1) (s_3122)  (cytoplasm)

60. 1-phosphatidyl-1D-myo-inositol (1-16:1, 2-18:1) transport, cytoplasm-ER membrane (r_3567)
   1-phosphatidyl-1D-myo-inositol (1-16:1, 2-18:1) (s_3555) ⇌ 1-phosphatidyl-1D-myo-inositol (1-16:1, 2-18:1) (s_3123)  (cytoplasm)

61. 1-phosphatidyl-1D-myo-inositol (1-18:0, 2-18:1) transport, cytoplasm-ER membrane (r_3568)
   1-phosphatidyl-1D-myo-inositol (1-18:0, 2-18:1) (s_3557) ⇌ 1-phosphatidyl-1D-myo-inositol (1-18:0, 2-18:1) (s_3124)  (cytoplasm)

62. 1-phosphatidyl-1D-myo-inositol (1-18:1, 2-18:1) transport, cytoplasm-ER membrane (r_3569)
   1-phosphatidyl-1D-myo-inositol (1-18:1, 2-18:1) (s_3559) ⇌ 1-phosphatidyl-1D-myo-inositol (1-18:1, 2-18:1) (s_3125)  (cytoplasm)

63. sn-glycero-3-phosphocholine transport, ER membrane-cytoplasm (r_3570)
   sn-glycero-3-phosphocholine (s_3447) ⇌ sn-glycero-3-phosphocholine (s_1433)  (cytoplasm)

64. ergosterol ester transport, ER membrane-cytoplasm (r_3973)
   ergosterol ester backbone (s_3709) ⇌ ergosterol ester backbone (s_0672)  (cytoplasm)
   Note: pseudo-reaction part of the SLIMEr formalism (PR #112); units in mg/gDWh

65. phosphatidyl-L-serine transport, ER membrane-cytoplasm (r_3987)
   phosphatidyl-L-serine backbone (s_3710) ⇌ phosphatidyl-L-serine backbone (s_1337)  (cytoplasm)
   Note: pseudo-reaction part of the SLIMEr formalism (PR #112); units in mg/gDWh

66. phosphatidylcholine transport, ER membrane-cytoplasm (r_3996)
   phosphatidylcholine backbone (s_3711) ⇌ phosphatidylcholine backbone (s_1346)  (cytoplasm)
   Note: pseudo-reaction part of the SLIMEr formalism (PR #112); units in mg/gDWh

67. phosphatidylethanolamine transport, ER membrane-cytoplasm (r_4005)
   phosphatidylethanolamine backbone (s_3712) ⇌ phosphatidylethanolamine backbone (s_1351)  (cytoplasm)
   Note: pseudo-reaction part of the SLIMEr formalism (PR #112); units in mg/gDWh

68. triglyceride transport, ER membrane-cytoplasm (r_4038)
   triglyceride backbone (s_3713) ⇌ triglyceride backbone (s_1524)  (cytoplasm)
   Note: pseudo-reaction part of the SLIMEr formalism (PR #112); units in mg/gDWh

69. phosphatidate transport (r_4057)
   phosphatidate backbone (s_3730) → phosphatidate backbone (s_3731)  (cytoplasm)
   Note: pseudo-reaction part of the SLIMEr formalism (PR #112); units in mg/gDWh

70. diglyceride transport (r_4058)
   diglyceride backbone (s_3732) → diglyceride backbone (s_3733)  (cytoplasm)
   Note: pseudo-reaction part of the SLIMEr formalism (PR #112); units in mg/gDWh

71. sn-2-acyl-1-lysophosphatidylinositol transport (r_4059)
   sn-2-acyl-1-lysophosphatidylinositol backbone (s_3734) → sn-2-acyl-1-lysophosphatidylinositol backbone (s_3735)  (cytoplasm)
   Note: pseudo-reaction part of the SLIMEr formalism (PR #112); units in mg/gDWh

72. ATP transport (r_4624)
   ATP (s_0434) + ADP (s_3987) ⇌ ADP (s_0394) + ATP (s_2831)  (cytoplasm)

Genes: AQY2, AQY1, GAP1